A KEGG organism pathway
Organism: Burkholderia thailandensis USAMRU Malaysia #20 (Prokaryotes > Bacteria > Betaproteobacteria > Burkholderia)
Projected from a reference pathway through KEGG orthologs, so not all of it need apply to this organism.
Only part of this genome's gene assignments is listed here.

Reaction sequence 1:
Step 1: Benzoate => (1R,6S)-1,6-Dihydroxycyclohexa-2,4-diene-1-carboxylate. Benzoate + NADH + H+ + Oxygen <=> (1R,6S)-1,6-Dihydroxycyclohexa-2,4-diene-1-carboxylate + NAD+ (R05621, EC 1.14.12.10). Catalysed by benzoate/toluate 1,2-dioxygenase subunit alpha: benA (BTRA_5524); benzoate/toluate 1,2-dioxygenase subunit beta: benB (BTRA_5523); benzoate/toluate 1,2-dioxygenase reductase component: benC (BTRA_5522).
Step 2: (1R,6S)-1,6-Dihydroxycyclohexa-2,4-diene-1-carboxylate => Catechol. (1R,6S)-1,6-Dihydroxycyclohexa-2,4-diene-1-carboxylate + NAD+ <=> Catechol + NADH + CO2 + H+ (R00813, EC 1.3.1.25). Catalysed by dihydroxycyclohexadiene carboxylate dehydrogenase: BTRA_5521.
Step 3: New starting compound: Toluate => cis-1,2-Dihydroxy-4-methylcyclohexa-3,5-diene-1-carboxylate. Toluate + Oxygen + NADH + H+ <=> cis-1,2-Dihydroxy-4-methylcyclohexa-3,5-diene-1-carboxylate + NAD+ (R05290, EC 1.14.12.-). Catalysed by benzoate/toluate 1,2-dioxygenase subunit alpha: benA; benzoate/toluate 1,2-dioxygenase subunit beta: benB; benzoate/toluate 1,2-dioxygenase reductase component: benC.
Step 4: cis-1,2-Dihydroxy-4-methylcyclohexa-3,5-diene-1-carboxylate => 4-Methylcatechol. cis-1,2-Dihydroxy-4-methylcyclohexa-3,5-diene-1-carboxylate + NAD+ <=> 4-Methylcatechol + CO2 + NADH + H+ (R05292, EC 1.3.1.67). Catalysed by dihydroxycyclohexadiene carboxylate dehydrogenase: BTRA_5521.
Step 5: New starting compound: o-Toluate => 1,2-Dihydroxy-6-methylcyclohexa-3,5-dienecarboxylate. o-Toluate + Oxygen + NADH + H+ <=> 1,2-Dihydroxy-6-methylcyclohexa-3,5-dienecarboxylate + NAD+ (R05428, EC 1.14.12.-). Catalysed by benzoate/toluate 1,2-dioxygenase subunit alpha: benA; benzoate/toluate 1,2-dioxygenase subunit beta: benB; benzoate/toluate 1,2-dioxygenase reductase component: benC.
Step 6: 1,2-Dihydroxy-6-methylcyclohexa-3,5-dienecarboxylate => 2,3-Dihydroxytoluene. 1,2-Dihydroxy-6-methylcyclohexa-3,5-dienecarboxylate + NAD+ <=> 2,3-Dihydroxytoluene + NADH + CO2 + H+ (R05314, EC 1.3.1.68). Catalysed by dihydroxycyclohexadiene carboxylate dehydrogenase: BTRA_5521.
Step 7: New starting compound: m-Methylbenzoate => 1,6-Dihydroxy-5-methylcyclohexa-2,4-dienecarboxylate. m-Methylbenzoate + NADH + Oxygen + H+ <=> 1,6-Dihydroxy-5-methylcyclohexa-2,4-dienecarboxylate + NAD+ (R05665, EC 1.14.12.-). Catalysed by benzoate/toluate 1,2-dioxygenase subunit alpha: benA; benzoate/toluate 1,2-dioxygenase subunit beta: benB; benzoate/toluate 1,2-dioxygenase reductase component: benC.
Step 8: 1,6-Dihydroxy-5-methylcyclohexa-2,4-dienecarboxylate => 2,3-Dihydroxytoluene. 1,6-Dihydroxy-5-methylcyclohexa-2,4-dienecarboxylate + NAD+ <=> 2,3-Dihydroxytoluene + CO2 + NADH + H+ (R05309, EC 1.3.1.-). Catalysed by dihydroxycyclohexadiene carboxylate dehydrogenase: BTRA_5521.

Further reactions:
- p-Tolualdehyde => Toluate. p-Tolualdehyde + NADP+ + H2O <=> Toluate + NADPH + H+ (R05289, EC 1.2.1.28). Catalysed by benzaldehyde dehydrogenase (NAD): BTRA_3310.
- 2-Methylbenzaldehyde => o-Toluate. 2-Methylbenzaldehyde + NADP+ + H2O <=> o-Toluate + NADPH + H+ (R05663, EC 1.2.1.28). Catalysed by benzaldehyde dehydrogenase (NAD): BTRA_3310.
- 3-Methylbenzaldehyde => m-Methylbenzoate. 3-Methylbenzaldehyde + NADP+ + H2O <=> m-Methylbenzoate + NADPH + H+ (R05664, EC 1.2.1.28). Catalysed by benzaldehyde dehydrogenase (NAD): BTRA_3310.
- 4-Hydroxy-2-oxopentanoate => Pyruvate + Acetaldehyde. Acetaldehyde + Pyruvate <=> 4-Hydroxy-2-oxopentanoate (R00750, EC 4.1.3.39). Catalysed by 4-hydroxy 2-oxovalerate aldolase: dmpG (BTRA_5626).
- Acetaldehyde <=> Acetyl-CoA. Acetaldehyde + CoA + NAD+ <=> Acetyl-CoA + NADH + H+ (R00228, EC 1.2.1.10). Catalysed by acetaldehyde dehydrogenase: BTRA_5625.
- 2-Hydroxy-5-methyl-cis,cis-muconate <=> 2-Oxo-5-methyl-cis-muconate (R05389, EC 5.3.2.6). Catalysed by 4-oxalocrotonate tautomerase: dmpI (BTRA_4785), dmpI (BTRA_5382), BTRA_5645.
- Toluate => cis-1,2-Dihydroxy-4-methylcyclohexa-3,5-diene-1-carboxylate. Toluate + Oxygen + NADPH + H+ <=> cis-1,2-Dihydroxy-4-methylcyclohexa-3,5-diene-1-carboxylate + NADP+ (R05291, EC 1.14.12.-). Catalysed by benzoate/toluate 1,2-dioxygenase subunit alpha: benA; benzoate/toluate 1,2-dioxygenase subunit beta: benB; benzoate/toluate 1,2-dioxygenase reductase component: benC.
- cis-1,2-Dihydroxy-4-methylcyclohexa-3,5-diene-1-carboxylate => 4-Methylcatechol. cis-1,2-Dihydroxy-4-methylcyclohexa-3,5-diene-1-carboxylate + NADP+ <=> 4-Methylcatechol + CO2 + NADPH + H+ (R05293, EC 1.3.1.67). Catalysed by dihydroxycyclohexadiene carboxylate dehydrogenase: BTRA_5521.

Name of this pathway: Xylene degradation - Burkholderia thailandensis USAMRU Malaysia #20
KEGG pathway bthm00622
Class: Metabolism > Xenobiotics biodegradation and metabolism

Modules complete in this genome:
- Benzoate degradation, benzoate => catechol / methylbenzoate => methylcatechol (M00551)
